Cardiolipin Biosynthesis CL(12:0/15:1(11Z)/16:1(9Z)/25:1(11Z)) (SMP0006193, PW006991)

Organism: Saccharomyces cerevisiae
Category: Metabolic

Description
The biosynthesis of cardiolipin (CL) begins in the endoplasmic reticulum. Glycerone phosphate interacts with an NADPH resulting in the release of NADP and glycerol 3-phosphate. Glycerol 3-phosphate reacts with glycerol-3-phosphate O-acyltransferase resulting in the release of 1-acyl-sn-glycerol 3-phosphate (lysophosphatidic acid or LysoPA). The resulting compound reacts with an acyl-CoA via lysophosphatidate acyltransferase, resulting in the release of a phosphatidic acid (PA or 1,2-diacyl-sn-glycerol 3-phosphate). Phosphatidic acid is transported to the mitochondrial outer membrane. Once in, it gets transported into the mitochondrial inner membrane. The phosphatidic acid reacts with cytidine triphosphate through a phosphatidate cytidyltransferase resulting in the release of a CDP-diacylglycerol (CDP-DG). The resulting compound reacts with a glycerol 3-phosphate through a CDP-diacylglycerol-glycerol-3-phosphate 3-phosphatidyltransferase resulting in the release of cytidine monophosphate and phosphatidylglycerophosphate (PGP). PGP reacts with phosphatidylglycerophosphatase GEP4 resulting in the release of phosphatidylglycerol (PG). PG reacts with a CDP-DG through a cardiolipin synthase resulting in the release of CL and cytidine monophosphate. Cardiolipin remodelling begins with the removal of an acyl chain to form 1-monolysocardiolipin (1-MLCL) via the lipase Cld1p. This is followed by the enzyme Taz1p transferring an acyl chain from a phospholipid (e.g. phosphatidylcholine) to reform cardiolipin.

Reactions and transport
1. Hydrogen Ion + Glycerone phosphate + NADPH => NADP + Glycerol 3-phosphate
2. (2E)-Hexadecenoyl-CoA + Glycerol 3-phosphate => Coenzyme A + 1-palmitoylglycerol 3-phosphate; catalysed by Glycerol-3-phosphate O-acyltransferase (GPT2, SCT1)
3. Palmityl-CoA + 1-palmitoylglycerol 3-phosphate => Coenzyme A + PA(12:0/15:1(11Z)); catalysed by oleoyl-CoA: lysophosphatidate acyltransferase (LOA1, ALE1, TGL4, SLC1, TGL5)
4. Transport: PA(12:0/15:1(11Z)) [Mitochondrial Outer Membrane] => PA(12:0/15:1(11Z)) [Inner Membrane]; transporter: Ups1/Mdm35p heterodimer (UPS1, MDM35)
5. Transport: PA(12:0/15:1(11Z)) [Endoplasmic Reticulum] => PA(12:0/15:1(11Z)) [Mitochondrial Outer Membrane]; transporter: ERMES COMPLEX (MMM1, MDM12, MDM10, MDM34)
6. Cytidine triphosphate + Hydrogen Ion + PA(12:0/15:1(11Z)) => CDP-DG(12:0/15:1(11Z)) + Pyrophosphate; catalysed by Phosphatidate cytidylyltransferase (CDS1, TAM41); EC 2.7.7.41
7. CDP-DG(12:0/15:1(11Z)) + Glycerol 3-phosphate => Cytidine monophosphate + PGP(16:0/16:0) + Hydrogen Ion; catalysed by CDP-diacylglycerol--glycerol-3-phosphate 3-phosphatidyltransferase (PGS1); EC 2.7.8.5
8. Water + PGP(16:0/16:0) => PG(16:0/16:0) + Phosphate; catalysed by Phosphatidylglycerophosphatase GEP4, mitochondrial (GEP4); EC 3.1.3.27
9. PG(16:0/16:0) + CDP-DG(16:1(9Z)/25:1(11Z)) => Cytidine monophosphate + Hydrogen Ion + CL(12:0/15:1(11Z)/16:1(9Z)/25:1(11Z)); catalysed by Cardiolipin synthase (CMP-forming) (CRD1); EC 2.7.8.41
10. CL(12:0/15:1(11Z)/16:1(9Z)/25:1(11Z)) => CL(12:0/15:1(11Z)/16:1(9Z)/25:1(11Z)) (the change is not specified)
11. CL(12:0/15:1(11Z)/16:1(9Z)/25:1(11Z)) => 1-MLCL(0:0/16:0/16:0/16:0); catalysed by lipase Cldp1 (CENPK1137D_3078)
12. 1-MLCL(0:0/16:0/16:0/16:0) => 2-MLCL(16:0/16:0/16:0/0:0)
13. 2-MLCL(16:0/16:0/16:0/0:0) => 2-MLCL(16:0/16:0/16:0/0:0) (the change is not specified)
14. 2-MLCL(16:0/16:0/16:0/0:0) => CL(12:0/15:1(11Z)/16:1(9Z)/25:1(11Z)); catalysed by transacylase Taz1p (CENPK1137D_1833)

Proteins
Glycerol-3-phosphate O-acyltransferase 2 (GPT2, P36148); Glycerol-3-phosphate O-acyltransferase 1 (SCT1, P32784); acyl-CoA:lyso-phospholipid acyltransferase (ALE1, Q08548); Probable 1-acyl-sn-glycerol-3-phosphate acyltransferase (SLC1, P33333); Lipase 4 (TGL4, P36165); Lysophosphatidic acid:oleoyl-CoA acyltransferase 1 (LOA1, Q06508); Lipase 5 (TGL5, Q12043); CDP-diacylglycerol--glycerol-3-phosphate 3-phosphatidyltransferase (PGS1, P25578); Phosphatidate cytidylyltransferase, mitochondrial (TAM41, P53230); Phosphatidylglycerophosphatase GEP4, mitochondrial (GEP4, P38812); Protein UPS1, mitochondrial (UPS1, Q05776); Mitochondrial distribution and morphology protein 34 (MDM34, P53083); Phosphatidate cytidylyltransferase (CDS1, P38221); Mitochondrial distribution and morphology protein 35 (MDM35, O60200); Maintenance of mitochondrial morphology protein 1 (MMM1, P41800); Mitochondrial distribution and morphology protein 10 (MDM10, P18409); Mitochondrial distribution and morphology protein 12 (MDM12, Q92328); Cardiolipin synthase (CMP-forming) (CRD1, Q07560); lipase Cldp1 (CENPK1137D_3078, N1P9W4); transacylase Taz1p (CENPK1137D_1833, N1NWI7)

Metabolites
(2E)-Hexadecenoyl-CoA; 1-MLCL(0:0/16:0/16:0/16:0); 1-palmitoylglycerol 3-phosphate; 2-MLCL(16:0/16:0/16:0/0:0); CDP-DG(12:0/15:1(11Z)); CDP-DG(16:1(9Z)/25:1(11Z)); CL(12:0/15:1(11Z)/16:1(9Z)/25:1(11Z)); Coenzyme A; Cytidine monophosphate; Cytidine triphosphate; Glycerol 3-phosphate; Glycerone phosphate; Hydrogen Ion; NADP; NADPH; PA(12:0/15:1(11Z)); PG(16:0/16:0); PGP(16:0/16:0); Palmityl-CoA; Phosphate; Pyrophosphate; Water